One subsystem of Lactobacillus alimentarius DSM 20249 (Tjmoutinho/Lactobacillus), a genome-scale metabolic model of Companilactobacillus alimentarius: 3 reactions and 3 genes.
The model file names no subsystems; reactions are grouped by the subsystem or pathway that their identifiers have in BiGG, VMH, KEGG or MetaCyc, so a group may be only a fragment of its pathway.

1. Palmitate:CoA ligase (AMP-forming), EC 6.2.1.3
   ATP + CoA + Palmitate => PPi + AMP + H+ + Palmitoyl-CoA  (cytosol)
   Genes: 1423720_._3_._peg_._75 or 1423720_._3_._peg_._803 or 1423720_._3_._peg_._810

2. FabH, EC 2.3.1.180
   CoA + CO2 + Acetoacetyl-ACP => Acetyl-CoA + Malonyl-acyl-carrierprotein-  (cytosol)

3. fatty-acyl-ACP hydrolase, EC 3.1.2.14
   ocdca + ACP => H2O + Octadecanoyl-ACP  (cytosol)

Subsystem: Fatty acid biosynthesis